Vitamin D metabolism in Homo sapiens
Subsystem of ecModel (SysBioChalmers/EnzymeConstrained_humanModels), a genome-scale metabolic model of Homo sapiens. It holds 49 reactions and 5 genes.

1. HMR 2114 (HMR_2114)
   provitamin D3 => vitamin D3  (cytosol)

2. (No1) (HMR_2115No1)
   H+ [cytosol] + NADPH [cytosol] + O2 [cytosol] + vitamin D3 [cytosol] + 0.034722 prot_Q6VVX0 [extracellular] => calcidiol [cytosol] + H2O [cytosol] + NADP+ [cytosol]
   Genes: CYP2R1

3. (arm) (arm_HMR_2129)
   calcidiol + H+ + NADPH + O2 => pmet_HMR_2129  (cytosol)
   Genes: COQ6 or CYP4V2

4. (No1) (HMR_2129No1)
   1.177e-05 prot_Q9Y2Z9 [extracellular] + pmet_HMR_2129 [cytosol] => 23s,25-dihydroxyvitamin D3 [cytosol] + H2O [cytosol] + NADP+ [cytosol]
   Genes: COQ6

5. (arm) (arm_HMR_2131)
   23s,25-dihydroxyvitamin D3 + H+ + NADH + O2 => pmet_HMR_2131  (cytosol)
   Genes: COQ6 or CYP4V2

6. (No1) (HMR_2131No1)
   0.00099206 prot_Q9Y2Z9 [extracellular] + pmet_HMR_2131 [cytosol] => 23S,25,26-trihydroxyvitamin D3 [cytosol] + H2O [cytosol] + NAD+ [cytosol]
   Genes: COQ6

7. (arm) (arm_HMR_2133)
   23S,25,26-trihydroxyvitamin D3 + O2 => pmet_HMR_2133  (cytosol)
   Genes: COQ6 or CYP4V2

8. (No1) (HMR_2133No1)
   1.7147e-05 prot_Q9Y2Z9 [extracellular] + pmet_HMR_2133 [cytosol] => 25-hydroxyvitamin D3-26,23-lactol [cytosol] + H2O2 [cytosol]
   Genes: COQ6

9. (arm) (arm_HMR_2135)
   25-hydroxyvitamin D3-26,23-lactol + O2 => pmet_HMR_2135  (cytosol)
   Genes: COQ6 or CYP4V2

10. (No1) (HMR_2135No1)
   1.7147e-05 prot_Q9Y2Z9 [extracellular] + pmet_HMR_2135 [cytosol] => 25-hydroxyvitamin D3-26,23-lactone [cytosol] + H2O2 [cytosol]
   Genes: COQ6

11. (No2) (HMR_2135No2)
   1.7147e-05 prot_Q6ZWL3 [extracellular] + pmet_HMR_2135 [cytosol] => 25-hydroxyvitamin D3-26,23-lactone [cytosol] + H2O2 [cytosol]
   Genes: CYP4V2

12. (No2) (HMR_2133No2)
   1.7147e-05 prot_Q6ZWL3 [extracellular] + pmet_HMR_2133 [cytosol] => 25-hydroxyvitamin D3-26,23-lactol [cytosol] + H2O2 [cytosol]
   Genes: CYP4V2

13. (No2) (HMR_2131No2)
   0.00099206 prot_Q6ZWL3 [extracellular] + pmet_HMR_2131 [cytosol] => 23S,25,26-trihydroxyvitamin D3 [cytosol] + H2O [cytosol] + NAD+ [cytosol]
   Genes: CYP4V2

14. (No2) (HMR_2129No2)
   1.177e-05 prot_Q6ZWL3 [extracellular] + pmet_HMR_2129 [cytosol] => 23s,25-dihydroxyvitamin D3 [cytosol] + H2O [cytosol] + NADP+ [cytosol]
   Genes: CYP4V2

15. (No1) (HMR_2137No1)
   calcidiol [cytosol] + H+ [cytosol] + NADPH [cytosol] + O2 [cytosol] + 0.039683 prot_Q07973 [extracellular] => (24R)-24,25-dihydroxycalciol [cytosol] + H2O [cytosol] + NADP+ [cytosol]
   Genes: CYP24A1

16. (No1) (HMR_2139No1)
   (24R)-24,25-dihydroxycalciol [cytosol] + H+ [cytosol] + NADH [cytosol] + O2 [cytosol] + 0.039683 prot_Q07973 [extracellular] => calcitetrol [cytosol] + H2O [cytosol] + NAD+ [cytosol]
   Genes: CYP24A1

17. (arm) (arm_HMR_2142)
   calcitetrol + NADPH + O2 => pmet_HMR_2142  (cytosol)
   Genes: COQ6 or CYP4V2

18. (No1) (HMR_2142No1)
   1.177e-05 prot_Q9Y2Z9 [extracellular] + pmet_HMR_2142 [cytosol] => 24-oxo-1alpha,25-dihydroxyvitamin D3 [cytosol] + H+ [cytosol] + H2O [cytosol] + NADP+ [cytosol]
   Genes: COQ6

19. (arm) (arm_HMR_2144)
   24-oxo-1alpha,25-dihydroxyvitamin D3 + H+ + NADPH + O2 => pmet_HMR_2144  (cytosol)
   Genes: COQ6 or CYP4V2

20. (No1) (HMR_2144No1)
   1.177e-05 prot_Q9Y2Z9 [extracellular] + pmet_HMR_2144 [cytosol] => 24-oxo-1alpha,23,25-trihydroxyvitamin D3 [cytosol] + H2O [cytosol] + NADP+ [cytosol]
   Genes: COQ6

21. (No2) (HMR_2144No2)
   1.177e-05 prot_Q6ZWL3 [extracellular] + pmet_HMR_2144 [cytosol] => 24-oxo-1alpha,23,25-trihydroxyvitamin D3 [cytosol] + H2O [cytosol] + NADP+ [cytosol]
   Genes: CYP4V2

22. (No2) (HMR_2142No2)
   1.177e-05 prot_Q6ZWL3 [extracellular] + pmet_HMR_2142 [cytosol] => 24-oxo-1alpha,25-dihydroxyvitamin D3 [cytosol] + H+ [cytosol] + H2O [cytosol] + NADP+ [cytosol]
   Genes: CYP4V2

23. (No1) (HMR_2117No1)
   H+ [mitochondria] + NADPH [mitochondria] + O2 [mitochondria] + vitamin D3 [mitochondria] + 0.0038052 prot_Q02318 [extracellular] => calcidiol [mitochondria] + H2O [mitochondria] + NADP+ [mitochondria]
   Genes: CYP27A1

24. (No1) (HMR_2138No1)
   calcidiol [mitochondria] + H+ [mitochondria] + NADPH [mitochondria] + O2 [mitochondria] + 0.039683 prot_Q07973 [extracellular] => (24R)-24,25-dihydroxycalciol [mitochondria] + H2O [mitochondria] + NADP+ [mitochondria]
   Genes: CYP24A1

25. (No1) (HMR_2140No1)
   (24R)-24,25-dihydroxycalciol [mitochondria] + H+ [mitochondria] + NADH [mitochondria] + O2 [mitochondria] + 0.039683 prot_Q07973 [extracellular] => calcitetrol [mitochondria] + H2O [mitochondria] + NAD+ [mitochondria]
   Genes: CYP24A1

26. (arm) (arm_HMR_2143)
   calcitetrol + NADPH + O2 => pmet_HMR_2143  (mitochondria)
   Genes: COQ6 or CYP4V2

27. (No1) (HMR_2143No1)
   1.177e-05 prot_Q9Y2Z9 [extracellular] + pmet_HMR_2143 [mitochondria] => 24-oxo-1alpha,25-dihydroxyvitamin D3 [mitochondria] + H+ [mitochondria] + H2O [mitochondria] + NADP+ [mitochondria]
   Genes: COQ6

28. (arm) (arm_HMR_2145)
   24-oxo-1alpha,25-dihydroxyvitamin D3 + H+ + NADPH + O2 => pmet_HMR_2145  (mitochondria)
   Genes: COQ6 or CYP4V2

29. (No1) (HMR_2145No1)
   1.177e-05 prot_Q9Y2Z9 [extracellular] + pmet_HMR_2145 [mitochondria] => 24-oxo-1alpha,23,25-trihydroxyvitamin D3 [mitochondria] + H2O [mitochondria] + NADP+ [mitochondria]
   Genes: COQ6

30. (No2) (HMR_2145No2)
   1.177e-05 prot_Q6ZWL3 [extracellular] + pmet_HMR_2145 [mitochondria] => 24-oxo-1alpha,23,25-trihydroxyvitamin D3 [mitochondria] + H2O [mitochondria] + NADP+ [mitochondria]
   Genes: CYP4V2

31. (No2) (HMR_2143No2)
   1.177e-05 prot_Q6ZWL3 [extracellular] + pmet_HMR_2143 [mitochondria] => 24-oxo-1alpha,25-dihydroxyvitamin D3 [mitochondria] + H+ [mitochondria] + H2O [mitochondria] + NADP+ [mitochondria]
   Genes: CYP4V2

32. RE1309M (No1) (RE1309MNo1)
   (24R)-24,25-dihydroxycalciol [mitochondria] + H+ [mitochondria] + NADH [mitochondria] + O2 [mitochondria] + 0.039683 prot_Q07973 [extracellular] => 23S,25,26-trihydroxyvitamin D3 [mitochondria] + H2O [mitochondria] + NAD+ [mitochondria]
   Genes: CYP24A1

33. (arm) (arm_HMR_2134)
   23S,25,26-trihydroxyvitamin D3 + O2 => pmet_HMR_2134  (mitochondria)
   Genes: COQ6 or CYP4V2

34. (No1) (HMR_2134No1)
   1.7147e-05 prot_Q9Y2Z9 [extracellular] + pmet_HMR_2134 [mitochondria] => 25-hydroxyvitamin D3-26,23-lactol [mitochondria] + H2O2 [mitochondria]
   Genes: COQ6

35. (arm) (arm_HMR_2136)
   25-hydroxyvitamin D3-26,23-lactol + O2 => pmet_HMR_2136  (mitochondria)
   Genes: COQ6 or CYP4V2

36. (No1) (HMR_2136No1)
   1.7147e-05 prot_Q9Y2Z9 [extracellular] + pmet_HMR_2136 [mitochondria] => 25-hydroxyvitamin D3-26,23-lactone [mitochondria] + H2O2 [mitochondria]
   Genes: COQ6

37. (No2) (HMR_2136No2)
   1.7147e-05 prot_Q6ZWL3 [extracellular] + pmet_HMR_2136 [mitochondria] => 25-hydroxyvitamin D3-26,23-lactone [mitochondria] + H2O2 [mitochondria]
   Genes: CYP4V2

38. (No2) (HMR_2134No2)
   1.7147e-05 prot_Q6ZWL3 [extracellular] + pmet_HMR_2134 [mitochondria] => 25-hydroxyvitamin D3-26,23-lactol [mitochondria] + H2O2 [mitochondria]
   Genes: CYP4V2

39. (reversible) (arm) (arm_HMR_2130_REV)
   calcidiol + H+ + NADPH + O2 => pmet_HMR_2130_REV  (mitochondria)
   Genes: COQ6 or CYP4V2

40. (reversible) (No1) (HMR_2130_REVNo1)
   1.177e-05 prot_Q9Y2Z9 [extracellular] + pmet_HMR_2130_REV [mitochondria] => 23s,25-dihydroxyvitamin D3 [mitochondria] + H2O [mitochondria] + NADP+ [mitochondria]
   Genes: COQ6

41. (arm) (arm_HMR_2130)
   23s,25-dihydroxyvitamin D3 + H2O + NADP+ => pmet_HMR_2130  (mitochondria)
   Genes: COQ6 or CYP4V2

42. (No1) (HMR_2130No1)
   6.5669e-06 prot_Q9Y2Z9 [extracellular] + pmet_HMR_2130 [mitochondria] => calcidiol [mitochondria] + H+ [mitochondria] + NADPH [mitochondria] + O2 [mitochondria]
   Genes: COQ6

43. (No2) (HMR_2130No2)
   6.5669e-06 prot_Q6ZWL3 [extracellular] + pmet_HMR_2130 [mitochondria] => calcidiol [mitochondria] + H+ [mitochondria] + NADPH [mitochondria] + O2 [mitochondria]
   Genes: CYP4V2

44. (arm) (arm_HMR_2132)
   23s,25-dihydroxyvitamin D3 + H+ + NADH + O2 => pmet_HMR_2132  (mitochondria)
   Genes: COQ6 or CYP4V2

45. (No1) (HMR_2132No1)
   0.00099206 prot_Q9Y2Z9 [extracellular] + pmet_HMR_2132 [mitochondria] => 23S,25,26-trihydroxyvitamin D3 [mitochondria] + H2O [mitochondria] + NAD+ [mitochondria]
   Genes: COQ6

46. (No2) (HMR_2132No2)
   0.00099206 prot_Q6ZWL3 [extracellular] + pmet_HMR_2132 [mitochondria] => 23S,25,26-trihydroxyvitamin D3 [mitochondria] + H2O [mitochondria] + NAD+ [mitochondria]
   Genes: CYP4V2

47. (reversible) (No2) (HMR_2130_REVNo2)
   1.177e-05 prot_Q6ZWL3 [extracellular] + pmet_HMR_2130_REV [mitochondria] => 23s,25-dihydroxyvitamin D3 [mitochondria] + H2O [mitochondria] + NADP+ [mitochondria]
   Genes: CYP4V2

48. (No1) (HMR_7996No1)
   H+ [mitochondria] + NADPH [mitochondria] + O2 [mitochondria] + vitamin D2 [mitochondria] + 0.0038052 prot_Q02318 [extracellular] => 25-hydroxyvitamin D2 [mitochondria] + H2O [mitochondria] + NADP+ [mitochondria]
   Genes: CYP27A1

49. (No1) (HMR_7999No1)
   25-hydroxyvitamin D2 [mitochondria] + H+ [mitochondria] + NADPH [mitochondria] + O2 [mitochondria] + 0.039683 prot_Q07973 [extracellular] => 24R,25-dihyoxyvitamin D2 [mitochondria] + H2O [mitochondria] + NADP+ [mitochondria]
   Genes: CYP24A1

Genes: CYP2R1, CYP27A1, COQ6, CYP4V2, CYP24A1